AGORA2 Salmonella enterica subsp enterica serovar Enteritidis str CHS4: Drug metabolism
Organism: Salmonella enterica subsp enterica serovar Enteritidis str CHS4
11 reactions and 2 genes.

1. 5-aminosalicylic acid acetylation (AC5ASAc)
   5-Aminosalicylic Acid (Mesalamine) + Acetyl-CoA -> N-Acetyl-5-Aminosalicylic Acid + Coenzyme A  (cytosol)
   Genes: 984213.3.3036_48.peg

2. Chloramphenicol Microbiota nitroreduction, periplasmatic (CAP_NRepp)
   Chloramphenicol [periplasm] + proton [cytosol] + Nicotinamide adenine dinucleotide phosphate - reduced [cytosol] <-> Water [cytosol] + Nicotinamide adenine dinucleotide phosphate [cytosol] + Nitrosochloramphenicol [periplasm]

3. Cytochrome Cbb3 oxidase (Ubiquinol), periplasmatic (CCOuqpp)
   4 proton [cytosol] + 0.5 O2 [cytosol] + Ubiquinol-8 [cytosol] -> Water [cytosol] + 4 proton [periplasm] + Ubiquinone-8 [cytosol]

4. Clonazepam Microbiota nitroreduction, periplasmatic (CZP_NRepp)
   Clonazepam [periplasm] + 3 proton [cytosol] + 3 Nicotinamide adenine dinucleotide phosphate - reduced [cytosol] <-> 7-Aminoclonazepam [periplasm] + 2 Water [cytosol] + 3 Nicotinamide adenine dinucleotide phosphate [cytosol]

5. Cytosine Deaminase (5-Fluorocytosine) (FCSND)
   5-Fluorocytosine + Water + proton -> 5-Fluorouracil + Ammonium  (cytosol)
   Genes: 984213.3.2630.peg

6. H+/K+ Gastric/Non-Gastric P-ATPase And ABC ATPase, periplasmatic (HKtpp), EC 3.6.3.10, 3.6.3.12
   ATP [cytosol] + Water [cytosol] + potassium [periplasm] -> ADP [cytosol] + proton [periplasm] + potassium [cytosol] + hydrogenphosphate [cytosol]

7. 5-aminosalicylic acid acetylation (ISNZDAc)
   Acetyl-CoA + Isoniazid <-> N-Acetylisoniazid + Coenzyme A  (cytosol)
   Genes: 984213.3.3036_48.peg

8. Nitrazepam Microbiota nitroreduction, periplasmatic (NZP_NRepp)
   3 proton [periplasm] + 3 Nicotinamide adenine dinucleotide phosphate - reduced [cytosol] + Nitrazepam, Benzalin, Neozepam [periplasm] <-> 7-Amino Nitrozepam [periplasm] + 2 Water [periplasm] + 3 Nicotinamide adenine dinucleotide phosphate [cytosol]

9. Selenate reductase (2-demethylmenaquinone), periplasmatic (SELRdmqpp)
   2-Demethylmenaquinol 8 [cytosol] + selenate [periplasm] -> 2-Demethylmenaquinone 8 [cytosol] + Water [periplasm] + selenite [periplasm]

10. Selenate reductase (Menaquinol), periplasmatic (SELRmqpp)
   Menaquinol 8 [cytosol] + selenate [periplasm] -> Water [periplasm] + Menaquinone 8 [cytosol] + selenite [periplasm]

11. NAD(P) transhydrogenase, periplasmatic (THD2pp), EC 1.6.1.1
   2 proton [periplasm] + Nicotinamide adenine dinucleotide - reduced [cytosol] + Nicotinamide adenine dinucleotide phosphate [cytosol] -> 2 proton [cytosol] + Nicotinamide adenine dinucleotide [cytosol] + Nicotinamide adenine dinucleotide phosphate - reduced [cytosol]

Genes: 984213.3.3036_48.peg, 984213.3.2630.peg